Nicotinate and nicotinamide metabolism in Fusobacterium ulcerans
Subsystem of 861.5 (emmamglass/Bacterial_Pathogens_GENRE_Database), a genome-scale metabolic model of Fusobacterium ulcerans. It holds 18 reactions and 18 genes.
The model file names no subsystems; reactions are grouped by the subsystem or pathway that their identifiers have in BiGG, VMH, KEGG or MetaCyc, so a group may be only a fragment of its pathway.
Identifiers like ful:C4N20_03270 are KEGG genes, often of other species, which seem to stand in for this genome's matching genes.

- 2,5-Dihydroxypyridine + O2 → N-Formyl maleamic acid + H+ in the cytosol. 2,5-Dihydroxypyridine:Oxygen 5,6-Oxidoreductase (EC 1.13.11.9), encoded by ful:C4N20_03270 or has:Halsa_0295.
- H2O + NAD → Nicotinamide ribonucleotide + AMP + 2 H+ in the cytosol. NAD diphosphatase (EC 3.6.1.22, 3.6.1.9), encoded by ebg:FAI37_11270 or bhu:bhn_I2652.
- H2O + Nicotinamide ribonucleotide ⇌ N-Ribosylnicotinamide + Phosphate in the cytosol. Nicotinamide ribonucleotide phosphohydrolase (EC 3.1.3.5), encoded by ful:C4N20_04065.
- Phosphate + N-Ribosylnicotinamide ⇌ H+ + Nicotinamide + Ribose 1-phosphate in the cytosol. N-Ribosylnicotinamide:orthophosphate ribosyltransferase (EC 2.4.2.1), encoded by ful:C4N20_07555.
- Nicotinamide + H2O ⇌ Niacin + NH3 in the cytosol. Nicotinamidase (EC 3.5.1.19, 3.5.1.4), encoded by ful:C4N20_06840.
- PPi + Nicotinate ribonucleotide ⇌ PRPP + Niacin in the cytosol. Nicotinate Phosphoribosyltransferase (EC 2.4.2.11), encoded by aaxa:NCTC10138_01451 or ful:C4N20_10485.
- Nicotinate D-ribonucleoside + Phosphate ⇌ H+ + Niacin + Ribose 1-phosphate in the cytosol. Nicotinate D-ribonucleoside:orthophosphate ribosyltransferase (EC 2.4.2.1), encoded by ful:C4N20_07555.
- ATP + N-Ribosylnicotinamide ⇌ ADP + H+ + Nicotinamide ribonucleotide in the cytosol. ATP:N-ribosylnicotinamide 5'-phosphotransferase (EC 2.7.1.22), encoded by smf:Smon_0517.
- H2O + Nicotinamide ribonucleotide ⇌ NH3 + Nicotinate ribonucleotide in the cytosol. Nicotinamide-D-ribonucleotide amidohydrolase (EC 3.5.1.42), encoded by ful:C4N20_03805.
- H2O + Deamido-NAD ⇌ AMP + 2 H+ + Nicotinate ribonucleotide in the cytosol. Deamino-NAD+ nucleotidohydrolase (EC 3.6.1.22, 3.6.1.9), encoded by ebg:FAI37_11270 or bhu:bhn_I2652.
- H2O + Nicotinate ribonucleotide → Nicotinate D-ribonucleoside + Phosphate in the cytosol. Nicotinate D-ribonucleotide phosphohydrolase (EC 3.1.3.5), encoded by ful:C4N20_04065.
- ATP + Nicotinate ribonucleotide → PPi + Deamido-NAD in the cytosol. Atp:Nicotinamide-Nucleotide Adenylyltransferase, Nucleus (EC 2.7.7.1, 2.7.7.18), encoded by obj:EIO64_03080 or ful:C4N20_09890 or smf:Smon_0517.
- Deamido-NAD + H2O + ATP + L-Glutamine → NAD + PPi + AMP + L-Glutamate + 2 H+ in the cytosol. Nad(+) Synthase (Glutamine-Hydrolysing) (EC 6.3.5.1), encoded by bts:Btus_0976.
- ATP + NH3 + Deamido-NAD → NAD + PPi + AMP + 2 H+ in the cytosol. Nad(+) Synthetase (EC 6.3.1.5, 6.3.5.1), encoded by ful:C4N20_04255.
- ATP + Nicotinamide ribonucleotide ⇌ NAD + PPi in the cytosol. Atp:Nicotinamide-Nucleotide Adenylyltransferase, Nucleus (EC 2.7.7.1, 2.7.7.18), encoded by obj:EIO64_03080 or ful:C4N20_09890 or smf:Smon_0517.
- O2 + L-Aspartate → H2O2 + Iminoaspartate in the cytosol. L-Aspartate Oxidase (EC 1.4.3.16), encoded by ful:C4N20_03260.
- Iminoaspartate + Glycerone-phosphate → 2 H2O + Phosphate + H+ + Quinolinate in the cytosol. Quinolinate Synthase (EC 2.5.1.72), encoded by ful:C4N20_03265.
- ATP + NAD ⇌ NADP + ADP + H+ in the cytosol. Rxnbwi-19.X (EC 2.7.1.23), encoded by ful:C4N20_05030.

Genes: ful:C4N20_03270, has:Halsa_0295, bts:Btus_0976, ebg:FAI37_11270, bhu:bhn_I2652, ful:C4N20_03265, ful:C4N20_04065, ful:C4N20_03260, ful:C4N20_06840, ful:C4N20_03805, aaxa:NCTC10138_01451, ful:C4N20_10485, obj:EIO64_03080, ful:C4N20_09890, smf:Smon_0517, ful:C4N20_07555, ful:C4N20_05030, ful:C4N20_04255